One subsystem of AGORA2 Staphylococcus aureus M1199, a genome-scale metabolic model of Staphylococcus aureus M1199, version 2.01: 11 reactions and 10 genes.

1. acyl-carrier protein synthase, EC 2.7.8.7
   apoprotein + Coenzyme A -> acyl carrier protein + proton + adenosine 3,5-bismonophosphate(4-)  (cytosol)
   Genes: U75_RS06225

2. 3-methyl-2-oxobutanoate hydroxymethyltransferase, EC 2.1.2.11
   3-methyl-2-oxobutanoate + Water + 5,10-Methylenetetrahydrofolate -> 2-Dehydropantoate + 5,6,7,8-Tetrahydrofolate  (cytosol)
   Genes: 1158475.3.978.peg

3. 2-dehydropantoate 2-reductase, EC 1.1.1.169
   2-Dehydropantoate + proton + Nicotinamide adenine dinucleotide phosphate - reduced -> Nicotinamide adenine dinucleotide phosphate + (R)-Pantoate  (cytosol)
   Genes: 1158475.3.826.peg or 1158475.3.979.peg

4. pantothenate synthase, EC 6.3.2.1
   beta-alanine + ATP + (R)-Pantoate -> AMP + proton + (R)-Pantothenate + Diphosphate  (cytosol)
   Genes: 1158475.3.977.peg

5. Pantothenate Kinase, EC 2.7.1.33
   ATP + (R)-Pantothenate -> D-4-Phosphopantothenate + ADP + proton  (cytosol)
   Genes: 1158475.3.444_8.peg

6. Phosphopantothenate-Cysteine Ligase, EC 6.3.2.-, 6.3.2.5
   D-4-Phosphopantothenate + ATP + L-cysteine -> N-((R)-4-Phosphopantothenoyl)-L-cysteine + AMP + proton + Diphosphate  (cytosol)
   Genes: U75_RS15600

7. Phosphopantothenoylcysteine Decarboxylase, EC 4.1.1.36
   N-((R)-4-Phosphopantothenoyl)-L-cysteine + proton -> Carbon dioxide + Pantetheine 4-phosphate  (cytosol)
   Genes: 1158475.3.2266.peg

8. Phosphopantetheine Adenylyltransferase (Ec 2.7.7.3)
   ATP + proton + Pantetheine 4-phosphate -> Dephospho-CoA + Diphosphate  (cytosol)
   Genes: 1158475.3.2155_15.peg

9. Dephospho Coenzyme A Kinase, EC 2.7.1.24
   ATP + Dephospho-CoA -> ADP + Coenzyme A + proton  (cytosol)
   Genes: 1158475.3.28_12.peg

10. ATP:Pantothenate 4-Phosphotransferase, EC 2.7.1.33
   ATP + pantetheine <-> ADP + proton + Pantetheine 4-phosphate  (cytosol)
   Genes: 1158475.3.444_8.peg

11. (R)-4-Phosphopantothenate:L-Cysteine Ligase Ec:6.3.2.5
   D-4-Phosphopantothenate + CTP + L-cysteine -> N-((R)-4-Phosphopantothenoyl)-L-cysteine + CMP + proton + Diphosphate  (cytosol)
   Genes: 1158475.3.2266.peg

Genes: U75_RS06225, 1158475.3.28_12.peg, 1158475.3.826.peg, 1158475.3.979.peg, 1158475.3.978.peg, 1158475.3.977.peg, 1158475.3.444_8.peg, 1158475.3.2266.peg, U75_RS15600, 1158475.3.2155_15.peg

Subsystem: CoA synthesis